A KEGG organism pathway
Organism: Brucella abortus NCTC 10505 (Prokaryotes > Bacteria > Alphaproteobacteria > Brucella)
Projected from a reference pathway through KEGG orthologs, so not all of it need apply to this organism.

## Reaction sequence 1
1. L-Serine <=> O-Acetyl-L-serine. L-Serine + Acetyl-CoA <=> O-Acetyl-L-serine + CoA (R00586, EC 2.3.1.30). Catalysed by serine O-acetyltransferase: cysE (DO78_1164).
2. O-Acetyl-L-serine + Hydrogen sulfide => L-Cysteine. O-Acetyl-L-serine + Hydrogen sulfide <=> L-Cysteine + Acetate (R00897, EC 2.5.1.47). Catalysed by cysteine synthase: DO78_962, cysK (DO78_1808).

## Reaction sequence 2 (genes listed for only part of it)
1. L-Aspartate => 4-Phospho-L-aspartate. ATP + L-Aspartate <=> ADP + 4-Phospho-L-aspartate (R00480, EC 2.7.2.4). Catalysed by aspartate kinase: DO78_1721.
2. 4-Phospho-L-aspartate => L-Aspartate 4-semialdehyde. L-Aspartate 4-semialdehyde + Orthophosphate + NADP+ <=> 4-Phospho-L-aspartate + NADPH + H+ (R02291, EC 1.2.1.11). Catalysed by aspartate-semialdehyde dehydrogenase: asd (DO78_2709).
3. L-Aspartate 4-semialdehyde <=> L-Homoserine. L-Homoserine + NAD+ <=> L-Aspartate 4-semialdehyde + NADH + H+ (R01773, EC 1.1.1.3). Catalysed by homoserine dehydrogenase: DO78_1174. Alternatively: L-Homoserine + NADP+ <=> L-Aspartate 4-semialdehyde + NADPH + H+ (R01775, EC 1.1.1.3). Catalysed by homoserine dehydrogenase: DO78_1174.
4. L-Homoserine <=> O-Succinyl-L-homoserine. Succinyl-CoA + L-Homoserine <=> CoA + O-Succinyl-L-homoserine (R01777, EC 2.3.1.46). Catalysed by homoserine O-succinyltransferase/O-acetyltransferase: metA (DO78_2340).
5. O-Succinyl-L-homoserine => L-Cystathionine. Reaction R03260. No gene is listed for this step.
6. From the product of step 3: L-Homoserine => O-Phospho-L-homoserine. Reaction R01771. No gene is listed for this step.
7. O-Phospho-L-homoserine => L-Cystathionine. Reaction R13363. No gene is listed for this step.
8. L-Cystathionine => L-Homocysteine. L-Cystathionine + H2O <=> L-Homocysteine + Ammonia + Pyruvate (R01286, EC 4.4.1.13). Catalysed by cysteine-S-conjugate beta-lyase: metC (DO78_664).
9. L-Homocysteine => L-Methionine. 5-Methyltetrahydrofolate + L-Homocysteine <=> Tetrahydrofolate + L-Methionine (R00946, EC 2.1.1.13). Catalysed by 5-methyltetrahydrofolate--homocysteine methyltransferase: metH (DO78_115).

## Reaction sequence 3 (genes listed for only part of it)
1. L-Methionine => S-Adenosyl-L-methionine. Orthophosphate + Diphosphate + S-Adenosyl-L-methionine <=> ATP + L-Methionine + H2O (R00177, EC 2.5.1.6). Catalysed by S-adenosylmethionine synthetase: metK (DO78_1992).
2. S-Adenosyl-L-methionine => S-Adenosyl-L-homocysteine. Reaction R04858. No gene is listed for this step.
3. S-Adenosyl-L-homocysteine => L-Homocysteine. S-Adenosyl-L-homocysteine + H2O <=> Adenosine + L-Homocysteine (R00192, EC 3.13.2.1). Catalysed by adenosylhomocysteinase: ahcY (DO78_1934).
4. L-Serine + L-Homocysteine => L-Cystathionine. Reaction R01290. No gene is listed for this step.

## Further reactions
- 5'-Methylthioadenosine => 5-Methylthio-D-ribose. 5'-Methylthioadenosine + H2O <=> Adenine + 5-Methylthio-D-ribose (R01401, EC 3.2.2.9). Catalysed by adenosylhomocysteine nucleosidase: DO78_2256.
- 5'-Methylthioadenosine => S-Methyl-5-thio-D-ribose 1-phosphate. 5'-Methylthioadenosine + Orthophosphate <=> Adenine + S-Methyl-5-thio-D-ribose 1-phosphate (R01402, EC 2.4.2.28). Catalysed by purine-nucleoside/S-methyl-5'-thioadenosine phosphorylase / adenosine deaminase: DO78_1407.
- S-Adenosyl-L-homocysteine => S-Ribosyl-L-homocysteine. S-Adenosyl-L-homocysteine + H2O <=> S-Ribosyl-L-homocysteine + Adenine (R00194, EC 3.2.2.9). Catalysed by adenosylhomocysteine nucleosidase: DO78_2256.
- L-Methionine => Methanethiol. L-Methionine + H2O <=> Methanethiol + Ammonia + 2-Oxobutanoate (R00654, EC 4.4.1.11). Catalysed by methionine-gamma-lyase: DO78_1806.
- Methanethiol => L-Methionine. O-Acetyl-L-homoserine + Methanethiol <=> L-Methionine + Acetate (R00651, EC 2.5.1.49). Catalysed by O-acetylhomoserine (thiol)-lyase: DO78_714.
- L-Homoserine => O-Acetyl-L-homoserine. Acetyl-CoA + L-Homoserine <=> CoA + O-Acetyl-L-homoserine (R01776, EC 2.3.1.31). Catalysed by homoserine O-succinyltransferase/O-acetyltransferase: metA.
- O-Acetyl-L-homoserine => L-Homocysteine. O-Acetyl-L-homoserine + Hydrogen sulfide <=> L-Homocysteine + Acetate (R01287, EC 2.5.1.49). Catalysed by O-acetylhomoserine (thiol)-lyase: DO78_714.
- O-Acetyl-L-homoserine => L-Homocysteine. O-Acetyl-L-homoserine + Thiosulfate + Thioredoxin + H+ <=> L-Homocysteine + Sulfite + Thioredoxin disulfide + Acetate (R02026). Catalysed by O-acetylhomoserine (thiol)-lyase: DO78_714.
- 2-Oxobutanoate <=> (S)-2-Aminobutanoate. (S)-2-Aminobutanoate + 2-Oxoglutarate <=> 2-Oxobutanoate + L-Glutamate (R10991, EC 2.6.1.42). Catalysed by branched-chain amino acid aminotransferase: DO78_2507.
- (S)-2-Aminobutanoate => gamma-L-Glutamyl-L-2-aminobutyrate. ATP + L-Glutamate + (S)-2-Aminobutanoate <=> ADP + Orthophosphate + gamma-L-Glutamyl-L-2-aminobutyrate (R10993, EC 6.3.2.2). Catalysed by glutamate---cysteine ligase: DO78_2593.
- gamma-L-Glutamyl-L-2-aminobutyrate => Ophthalmate. ATP + gamma-L-Glutamyl-L-2-aminobutyrate + Glycine <=> ADP + Orthophosphate + Ophthalmate (R10994, EC 6.3.2.3). Catalysed by glutathione synthase: gshB (DO78_1968).
- O-Succinyl-L-homoserine => L-Homocysteine. O-Succinyl-L-homoserine + Hydrogen sulfide <=> L-Homocysteine + Succinate (R01288, EC 2.5.1.-). Catalysed by O-succinylhomoserine sulfhydrylase: metZ (DO78_261).
- L-Cysteine <=> Pyruvate. L-Cysteine + H2O <=> Hydrogen sulfide + Pyruvate + Ammonia (R00782, EC 4.4.1.13). Catalysed by cysteine-S-conjugate beta-lyase: metC.
- 3-Sulfino-L-alanine => 3-Sulfinylpyruvate. 3-Sulfino-L-alanine + 2-Oxoglutarate <=> 3-Sulfinylpyruvate + L-Glutamate (R02619, EC 2.6.1.1). Catalysed by aspartate aminotransferase: DO78_1378.
- Mercaptopyruvate => Pyruvate. Mercaptopyruvate + Thioredoxin <=> Hydrogen sulfide + Pyruvate + Thioredoxin disulfide (R03105, EC 2.8.1.2). Catalysed by thiosulfate/3-mercaptopyruvate sulfurtransferase: DO78_964.
- L-Cysteine <=> Mercaptopyruvate. L-Cysteine + 2-Oxoglutarate <=> Mercaptopyruvate + Glutamate (R00896, EC 2.6.1.1). Catalysed by aspartate aminotransferase: DO78_1378.
- L-Cysteate <=> 3-Sulfopyruvate. L-Cysteate + 2-Oxoglutarate <=> 3-Sulfopyruvate + L-Glutamate (R02433, EC 2.6.1.1). Catalysed by aspartate aminotransferase: DO78_1378.
- L-Cystine => Thiocysteine. L-Cystine + H2O <=> Pyruvate + Ammonia + Thiocysteine (R02408, EC 4.4.1.13). Catalysed by cysteine-S-conjugate beta-lyase: metC.
- L-Serine => Dehydroalanine. L-Serine <=> Dehydroalanine + H2O (R00590, EC 4.3.1.17). Catalysed by L-serine dehydratase: DO78_1082.
- O-Phospho-L-serine <=> 3-Phosphonooxypyruvate. O-Phospho-L-serine + 2-Oxoglutarate <=> 3-Phosphonooxypyruvate + L-Glutamate (R04173, EC 2.6.1.52). Catalysed by phosphoserine aminotransferase: DO78_1557.
- 3-Phosphonooxypyruvate <=> 3-Phospho-D-glycerate. 3-Phospho-D-glycerate + NAD+ <=> 3-Phosphonooxypyruvate + NADH + H+ (R01513, EC 1.1.1.95). Catalysed by D-3-phosphoglycerate dehydrogenase / 2-oxoglutarate reductase: DO78_2309, serA (DO78_1556).
- O-Phospho-L-serine => L-Cysteine. O-Phospho-L-serine + Hydrogen sulfide <=> L-Cysteine + Orthophosphate (R07274, EC 2.5.1.47). Catalysed by cysteine synthase: DO78_962, cysK.
- (2R)-3-Sulfolactate <=> 3-Sulfopyruvate. (2R)-3-Sulfolactate + NAD+ <=> 3-Sulfopyruvate + NADH + H+ (R07136, EC 1.1.1.37). Catalysed by malate dehydrogenase: mdh (DO78_1774).

This pathway is Cysteine and methionine metabolism - Brucella abortus NCTC 10505.
KEGG pathway babc00270
Class: Metabolism > Amino acid metabolism

## Modules complete in this genome
- Cysteine biosynthesis, serine => cysteine (M00021)
